Quorum sensing - Lysinibacillus sp. BS3
KEGG pathway lyi02024
Organism: Lysinibacillus sp. BS3 (Prokaryotes > Bacteria > Bacilli > Lysinibacillus)
Projected from a reference pathway through KEGG orthologs, so not all of it need apply to this organism.
Only part of this genome's gene assignments is listed here.
Class: Cellular Processes > Cellular community - prokaryotes

[Genes]
secG (AAJG31_17950): preprotein translocase subunit SecG [K03075]
